One subsystem of AGORA2 Escherichia coli UM146, a genome-scale metabolic model of Escherichia coli UM146, version 2.01: 4 reactions and 4 genes.

1. Adenine Phosphoribosyltransferase, EC 2.4.2.7, 2.4.2.8
   Adenine + 5-Phospho-alpha-D-ribose 1-diphosphate -> AMP + Diphosphate  (cytosol)
   Genes: UM146_RS15590
   Rhea 16612; KEGG R00190; MetaNetX MNXR95482

2. Guanine Phosphoribosyltransferase, EC 2.4.2.22, 2.4.2.7, 2.4.2.8
   Guanine + 5-Phospho-alpha-D-ribose 1-diphosphate -> GMP + Diphosphate  (cytosol)
   Genes: UM146_RS24295 or UM146_RS16610
   Rhea 25427; KEGG R01229; MetaNetX MNXR100409

3. Hypoxanthine Phosphoribosyltransferase (Hypoxanthine), EC 2.4.2.8
   Hypoxanthine + 5-Phospho-alpha-D-ribose 1-diphosphate -> IMP + Diphosphate  (cytosol)
   Genes: UM146_RS24295
   Rhea 17976; KEGG R01132; MetaNetX MNXR100752

4. uracil phosphoribosyltransferase, EC 2.4.2.9
   5-Phospho-alpha-D-ribose 1-diphosphate + uracil -> Diphosphate + UMP  (cytosol)
   Genes: UM146_RS04355 and unknown gene
   KEGG R00966; MetaNetX MNXR105142

Subsystem: Nucleotide salvage pathway